One subsystem of AGORA2 Staphylococcus aureus ST228 16035, a genome-scale metabolic model of Staphylococcus aureus ST228 16035, version 2.01: 157 reactions and 22 genes (part 1 of 2).

- 1,2-Dianteisoheptadecanoyl-sn-glycerol + UDPglucose <=> proton + Monoglucosyl-1,2 dianteisoheptadecanoylglycerol + UDP in the cytosol. anteisoheptadecanoyl-UDP-glucosyltransferase (monoglucosyl), encoded by Staphylococcus_aureus_ST228_16035__.RAST.CDS.883.
- Monoglucosyl-1,2 dianteisoheptadecanoylglycerol + UDPglucose <=> Diglucosyl-1,2 dianteisoheptadecanoylglycerol + proton + UDP in the cytosol. anteisoheptadecanoyl-UDP-glucosyltransferase (diglucosyl), encoded by Staphylococcus_aureus_ST228_16035__.RAST.CDS.883.
- 14-methyl-hexa-decanoyl-ACP + Coenzyme A <=> acyl carrier protein + fa12coa,Anteiso-C17:0 CoA Anteisoheptadecanoyl-CoA in the cytosol. 14-methyl-hexa-decanoyl-ACP[acyl-carrier-protein] transferase (EC 2.3.1.180), encoded by Staphylococcus_aureus_ST228_16035__.RAST.CDS.1099.
- 2-methylbutanoyl-CoA(4-) + acyl carrier protein <=> 2-methylbutanoyl-ACP,2-methylbutyryl-ACP + Coenzyme A in the cytosol. 2-methylbutanoyl-CoA[acyl-carrier-protein] transferase (EC 2.3.1.180), encoded by Staphylococcus_aureus_ST228_16035__.RAST.CDS.1099.
- 12-methyl-tetra-decanoyl-ACP + Coenzyme A <=> acyl carrier protein + fa4coa,Anteiso-C15:0 CoA Anteisopentadecanoyl-CoA in the cytosol. 12-methyl-tetra-decanoyl-ACP[acyl-carrier-protein] transferase (EC 2.3.1.180), encoded by Staphylococcus_aureus_ST228_16035__.RAST.CDS.1099.
- acyl carrier protein + isobutyryl-CoA(4-) <=> 2-methylpropionyl-ACP,isobutyryl-ACP + Coenzyme A in the cytosol. 2-methylpropionyl-CoA[acyl-carrier-protein] transferase (EC 2.3.1.180), encoded by Staphylococcus_aureus_ST228_16035__.RAST.CDS.1099.
- 14-methyl-pentadecanoyl-ACP + Coenzyme A <=> acyl carrier protein + fa6coa,Iso-C16:0 CoA Isohexadecanoyl-CoA in the cytosol. 14-methyl-pentadecanoyl-ACP[acyl-carrier-protein] transferase (EC 2.3.1.180), encoded by Staphylococcus_aureus_ST228_16035__.RAST.CDS.1099.
- 15-methyl-hexa-decanoyl-ACP + Coenzyme A <=> acyl carrier protein + fa11coa, Iso-C17:0 CoA Isoheptadecanoyl-CoA in the cytosol. 15-methyl-hexa-decanoyl-ACP[acyl-carrier-protein] transferase (EC 2.3.1.180), encoded by Staphylococcus_aureus_ST228_16035__.RAST.CDS.1099.
- 13-methyl-tetra-decanoyl-ACP + Coenzyme A <=> acyl carrier protein + fa3coa,Iso-C15:0 CoA Isopentadecanoyl-CoA in the cytosol. 13-methyl-tetra-decanoyl-ACP[acyl-carrier-protein] transferase (EC 2.3.1.180), encoded by Staphylococcus_aureus_ST228_16035__.RAST.CDS.1099.
- 12-methyl-tridecanoyl-ACP + Coenzyme A <=> acyl carrier protein + fa1coa,Iso-C14:0 CoA Isotetradecanoyl-CoA in the cytosol. 12-methyl-tridecanoyl-ACP[acyl-carrier-protein] transferase (EC 2.3.1.180), encoded by Staphylococcus_aureus_ST228_16035__.RAST.CDS.1099.
- acyl carrier protein + Isovaleryl-CoA <=> 3-methylbutanoyl-ACP,isovaleryl-ACP + Coenzyme A in the cytosol. 3-methylbutanoyl-CoA[acyl-carrier-protein] transferase (EC 2.3.1.180), encoded by Staphylococcus_aureus_ST228_16035__.RAST.CDS.1099.
- Coenzyme A + Palmitoyl-ACP (n-C16:0ACP) <=> acyl carrier protein + Palmitoyl-CoA (n-C16:0CoA) in the cytosol. hexadecanoyl-ACP[acyl-carrier-protein] transferase (EC 2.3.1.180), encoded by Staphylococcus_aureus_ST228_16035__.RAST.CDS.1099.
- Coenzyme A + Octadecanoyl-ACP (n-C18:0ACP) <=> acyl carrier protein + Stearoyl-CoA (n-C18:0CoA) in the cytosol. stearyl-ACP[acyl-carrier-protein] transferase (EC 2.3.1.180), encoded by Staphylococcus_aureus_ST228_16035__.RAST.CDS.1099.
- Coenzyme A + Myristoyl-ACP (n-C14:0ACP) <=> acyl carrier protein + Tetradecanoyl-CoA (n-C14:0CoA) in the cytosol. tetradecanoyl-ACP[acyl-carrier-protein] transferase (EC 2.3.1.180), encoded by Staphylococcus_aureus_ST228_16035__.RAST.CDS.1099.
- 1-tetradecanoyl-sn-glycerol 3-phosphate + Tetradecanoyl-CoA (n-C14:0CoA) => Coenzyme A + 1,2-ditetradecanoyl-sn-glycerol 3-phosphate in the cytosol. myristoyl-1-acylglycerol-3-phosphate O-acyltransferase (EC 2.3.1.51), encoded by Staphylococcus_aureus_ST228_16035__.RAST.CDS.1598.
- CTP + proton + 1,2-ditetradecanoyl-sn-glycerol 3-phosphate => CDP-1,2-ditetradecanoylglycerol + Diphosphate in the cytosol. CDP-diacylglycerol synthetase (n-C14:0) (EC 2.7.7.41), encoded by Staphylococcus_aureus_ST228_16035__.RAST.CDS.1131.
- CDP-1,2-ditetradecanoylglycerol + Glycerol 3-phosphate => CMP + proton + Phosphatidylglycerophosphate (ditetradecanoyl, n-C14:0) in the cytosol. Phosphatidylglycerol synthase (n-C14:0) (EC 2.7.8.5), encoded by Staphylococcus_aureus_ST228_16035__.RAST.CDS.1153.
- 1-octadecanoyl-sn-glycerol 3-phosphate + Stearoyl-CoA (n-C18:0CoA) => Coenzyme A + 1,2-dioctadecanoyl-sn-glycerol 3-phosphate in the cytosol. stearoyl-1-acylglycerol-3-phosphate O-acyltransferase (EC 2.3.1.51), encoded by Staphylococcus_aureus_ST228_16035__.RAST.CDS.1598.
- CTP + proton + 1,2-dioctadecanoyl-sn-glycerol 3-phosphate => CDP-1,2-dioctadecanoylglycerol + Diphosphate in the cytosol. CDP-diacylglycerol synthetase (n-C18:0) (EC 2.7.7.41), encoded by Staphylococcus_aureus_ST228_16035__.RAST.CDS.1131.
- CDP-1,2-dioctadecanoylglycerol + Glycerol 3-phosphate => CMP + proton + Phosphatidylglycerophosphate (dioctadecanoyl, n-C18:0) in the cytosol. Phosphatidylglycerol synthase (n-C18:0) (EC 2.7.8.5), encoded by Staphylococcus_aureus_ST228_16035__.RAST.CDS.1153.
- Water + Phosphatidylglycerophosphate (dioctadecanoyl, n-C18:0) => Phosphatidylglycerol (dioctadecanoyl, n-C18:0) + hydrogenphosphate in the cytosol. phosphatidylglycerol phosphate phosphatase (n-C18:0) (EC 3.1.3.27), no gene assigned.
- 2 Phosphatidylglycerol (dioctadecanoyl, n-C18:0) <=> cardiolipin (tetraoctadecanoyl, n-C18:0) + Glycerol in the cytosol. stearoyl-cardiolipin synthase (EC 2.7.8.-), encoded by Staphylococcus_aureus_ST228_16035__.RAST.CDS.1930 or Staphylococcus_aureus_ST228_16035__.RAST.CDS.1191.
- 2 Phosphatidylglycerol (ditetradecanoyl, n-C14:0) <=> cardiolipin (tetratetradecanoyl, n-C14:0) + Glycerol in the cytosol. myristoyl-cardiolipin synthase (EC 2.7.8.-), encoded by Staphylococcus_aureus_ST228_16035__.RAST.CDS.1930 or Staphylococcus_aureus_ST228_16035__.RAST.CDS.1191.
- 2 Phosphatidylglycerol (dihexadecanoyl, n-C16:0) <=> cardiolipin (tetrahexadecanoyl, n-C16:0) + Glycerol in the cytosol. palmitoyl-cardiolipin synthase (EC 2.7.8.-), encoded by Staphylococcus_aureus_ST228_16035__.RAST.CDS.1930 or Staphylococcus_aureus_ST228_16035__.RAST.CDS.1191.
- 2 Phosphatidylglycerol (12-methyl-tetradecanoyl, anteiso-C15) <=> cardiolipin (12-methyl-tetradecanoyl, anteiso-C15) + Glycerol in the cytosol. anteisopentadecanoyl-cardiolipin synthase (EC 2.7.8.-), encoded by Staphylococcus_aureus_ST228_16035__.RAST.CDS.1191 or Staphylococcus_aureus_ST228_16035__.RAST.CDS.1930.
- 2 Phosphatidylglycerol (14-methyl-hexadecanoyl, anteiso-C17) <=> cardiolipin (14-methyl-hexadecanoyl, anteiso-C17) + Glycerol in the cytosol. anteisoheptadecanoyl-cardiolipin synthase (EC 2.7.8.-), encoded by Staphylococcus_aureus_ST228_16035__.RAST.CDS.1191 or Staphylococcus_aureus_ST228_16035__.RAST.CDS.1930.
- 2 Phosphatidylglycerol (12-methyltridecanoyl, iso-C14) <=> cardiolipin (12-methyl-tridecanoyl, iso-C14) + Glycerol in the cytosol. isotetradecanoyl-cardiolipin synthase (EC 2.7.8.-), encoded by Staphylococcus_aureus_ST228_16035__.RAST.CDS.1930 or Staphylococcus_aureus_ST228_16035__.RAST.CDS.1191.
- 2 Phosphatidylglycerol (13-methyltetradecanoyl, iso-C15) <=> cardiolipin (13-methyl-tetradecanoyl, iso-C15) + Glycerol in the cytosol. isopentadecanoyl-cardiolipin synthase (EC 2.7.8.-), encoded by Staphylococcus_aureus_ST228_16035__.RAST.CDS.1930 or Staphylococcus_aureus_ST228_16035__.RAST.CDS.1191.
- 2 Phosphatidylglycerol (14-methylpentadecanoyl, iso-C16) <=> cardiolipin (14-methyl-pentadecanoyl, iso-C16) + Glycerol in the cytosol. isohexadecanoyl-cardiolipin synthase (EC 2.7.8.-), encoded by Staphylococcus_aureus_ST228_16035__.RAST.CDS.1191 or Staphylococcus_aureus_ST228_16035__.RAST.CDS.1930.
- 2 Phosphatidylglycerol (15-methyl-hexadecanoyl, iso-C17) <=> cardiolipin (15-methyl-hexadecanoyl, iso-C17) + Glycerol in the cytosol. isoheptadecanoyl-cardiolipin synthase (EC 2.7.8.-), encoded by Staphylococcus_aureus_ST228_16035__.RAST.CDS.1191 or Staphylococcus_aureus_ST228_16035__.RAST.CDS.1930.
- ATP + Glycerol => ADP + Glycerol 3-phosphate + proton in the cytosol. Glycerol Kinase (EC 2.7.1.30), encoded by Staphylococcus_aureus_ST228_16035__.RAST.CDS.1169.
- Dodecanoyl-ACP (n-C12:0ACP) + Glycerol 3-phosphate => 1-acyl-sn-glycerol 3-phosphate(2-) + acyl carrier protein in the cytosol. glycerol-3-phosphate acyltransferase (C12:0) (EC 2.3.1.15), encoded by Staphylococcus_aureus_ST228_16035__.RAST.CDS.1225 and Staphylococcus_aureus_ST228_16035__.RAST.CDS.1098.
- 1-acyl-sn-glycerol 3-phosphate(2-) + Dodecanoyl-ACP (n-C12:0ACP) => acyl carrier protein + 1,2-didodecanoyl-sn-glycerol 3-phosphate in the cytosol. 1-tetradecanoyl-sn-glycerol 3-phosphate O-acyltransferase (n-C12:0) (EC 2.3.1.51), encoded by Staphylococcus_aureus_ST228_16035__.RAST.CDS.1598.
- CTP + proton + 1,2-didodecanoyl-sn-glycerol 3-phosphate => CDP-1,2-didodecanoylglycerol + Diphosphate in the cytosol. CDP-diacylglycerol synthetase (n-C12:0) (EC 2.7.7.41), encoded by Staphylococcus_aureus_ST228_16035__.RAST.CDS.1131.
- CDP-1,2-didodecanoylglycerol + Glycerol 3-phosphate => CMP + proton + Phosphatidylglycerophosphate (didodecanoyl, n-C12:0) in the cytosol. Phosphatidylglycerol synthase (n-C12:0) (EC 2.7.8.5), encoded by Staphylococcus_aureus_ST228_16035__.RAST.CDS.1153.
- 1-acyl-sn-glycerol 3-phosphate(2-) + Water => laurate + Glycerol 3-phosphate + proton in the cytosol. Lysophospholipase L1 (2-acylglycerophosphotidate, n-C12:0) (EC 3.1.1.5), encoded by Staphylococcus_aureus_ST228_16035__.RAST.CDS.1171 or Staphylococcus_aureus_ST228_16035__.RAST.CDS.1634.
- Glycerol 3-phosphate + Myristoyl-ACP (n-C14:0ACP) => 1-tetradecanoyl-sn-glycerol 3-phosphate + acyl carrier protein in the cytosol. glycerol-3-phosphate acyltransferase (C14:0) (EC 2.3.1.15), encoded by Staphylococcus_aureus_ST228_16035__.RAST.CDS.1225 and Staphylococcus_aureus_ST228_16035__.RAST.CDS.1098.
- 1-tetradecanoyl-sn-glycerol 3-phosphate + Myristoyl-ACP (n-C14:0ACP) => acyl carrier protein + 1,2-ditetradecanoyl-sn-glycerol 3-phosphate in the cytosol. 1-tetradecanoyl-sn-glycerol 3-phosphate O-acyltransferase (n-C14:0) (EC 2.3.1.51), encoded by Staphylococcus_aureus_ST228_16035__.RAST.CDS.1598.
- 1-tetradecanoyl-sn-glycerol 3-phosphate + Water => Glycerol 3-phosphate + proton + tetradecanoate (n-C14:0) in the cytosol. Lysophospholipase L1 (2-acylglycerophosphotidate, n-C14:0) (EC 3.1.1.5), encoded by Staphylococcus_aureus_ST228_16035__.RAST.CDS.1634 or Staphylococcus_aureus_ST228_16035__.RAST.CDS.1171.
- Glycerol 3-phosphate + cis-tetradec-7-enoyl-[acyl-carrier protein] (n-C14:1) => 1-tetradec-7-enoyl-sn-glycerol 3-phosphate + acyl carrier protein in the cytosol. glycerol-3-phosphate acyltransferase (C14:1) (EC 2.3.1.15), encoded by Staphylococcus_aureus_ST228_16035__.RAST.CDS.1225 and Staphylococcus_aureus_ST228_16035__.RAST.CDS.1098.
- 1-tetradec-7-enoyl-sn-glycerol 3-phosphate + cis-tetradec-7-enoyl-[acyl-carrier protein] (n-C14:1) => acyl carrier protein + 1,2-ditetradec-7-enoyl-sn-glycerol 3-phosphate in the cytosol. 1-tetradec-7-enoyl-sn-glycerol 3-phosphate O-acyltransferase (n-C14:1) (EC 2.3.1.51), encoded by Staphylococcus_aureus_ST228_16035__.RAST.CDS.1598.
- CTP + proton + 1,2-ditetradec-7-enoyl-sn-glycerol 3-phosphate => CDP-1,2-ditetradec-7-enoylglycerol + Diphosphate in the cytosol. CDP-diacylglycerol synthetase (n-C14:1) (EC 2.7.7.41), encoded by Staphylococcus_aureus_ST228_16035__.RAST.CDS.1131.
- CDP-1,2-ditetradec-7-enoylglycerol + Glycerol 3-phosphate => CMP + proton + Phosphatidylglycerophosphate (ditetradec-7-enoyl, n-C14:1) in the cytosol. Phosphatidylglycerol synthase (n-C14:1) (EC 2.7.8.5), encoded by Staphylococcus_aureus_ST228_16035__.RAST.CDS.1153.
- 1-tetradec-7-enoyl-sn-glycerol 3-phosphate + Water => Glycerol 3-phosphate + proton + tetradecenoate (n-C14:1) in the cytosol. Lysophospholipase L1 (2-acylglycerophosphotidate, n-C14:1) (EC 3.1.1.5), encoded by Staphylococcus_aureus_ST228_16035__.RAST.CDS.1171 or Staphylococcus_aureus_ST228_16035__.RAST.CDS.1634.
- Glycerol 3-phosphate + Palmitoyl-ACP (n-C16:0ACP) => 1-hexadecanoyl-sn-glycerol 3-phosphate + acyl carrier protein in the cytosol. glycerol-3-phosphate acyltransferase (C16:0) (EC 2.3.1.15), encoded by Staphylococcus_aureus_ST228_16035__.RAST.CDS.1098 and Staphylococcus_aureus_ST228_16035__.RAST.CDS.1225.
- 1-hexadecanoyl-sn-glycerol 3-phosphate + Palmitoyl-CoA (n-C16:0CoA) => Coenzyme A + 1,2-dihexadecanoyl-sn-glycerol 3-phosphate in the cytosol. palmitoyl-1-acylglycerol-3-phosphate O-acyltransferase (EC 2.3.1.51), encoded by Staphylococcus_aureus_ST228_16035__.RAST.CDS.1598.
- CTP + proton + 1,2-dihexadecanoyl-sn-glycerol 3-phosphate => CDP-1,2-dihexadecanoylglycerol + Diphosphate in the cytosol. CDP-diacylglycerol synthetase (n-C16:0) (EC 2.7.7.41), encoded by Staphylococcus_aureus_ST228_16035__.RAST.CDS.1131.
- CDP-1,2-dihexadecanoylglycerol + Glycerol 3-phosphate => CMP + proton + Phosphatidylglycerophosphate (dihexadecanoyl, n-C16:0) in the cytosol. Phosphatidylglycerol synthase (n-C16:0) (EC 2.7.8.5), encoded by Staphylococcus_aureus_ST228_16035__.RAST.CDS.1153.
- 1-hexadecanoyl-sn-glycerol 3-phosphate + Palmitoyl-ACP (n-C16:0ACP) => acyl carrier protein + 1,2-dihexadecanoyl-sn-glycerol 3-phosphate in the cytosol. 1-hexadecanoyl-sn-glycerol 3-phosphate O-acyltransferase (n-C16:0) (EC 2.3.1.51), encoded by Staphylococcus_aureus_ST228_16035__.RAST.CDS.1598.
- 1-hexadecanoyl-sn-glycerol 3-phosphate + Water => Glycerol 3-phosphate + proton + Hexadecanoate (n-C16:0) in the cytosol. Lysophospholipase L1 (2-acylglycerophosphotidate, n-C16:0) (EC 3.1.1.5), encoded by Staphylococcus_aureus_ST228_16035__.RAST.CDS.1634 or Staphylococcus_aureus_ST228_16035__.RAST.CDS.1171.
- Glycerol 3-phosphate + cis-hexadec-9-enoyl-[acyl-carrier protein] (n-C16:1) => 1-hexadec-9-enoyl-sn-glycerol 3-phosphate + acyl carrier protein in the cytosol. glycerol-3-phosphate acyltransferase (C16:1) (EC 2.3.1.15), encoded by Staphylococcus_aureus_ST228_16035__.RAST.CDS.1225 and Staphylococcus_aureus_ST228_16035__.RAST.CDS.1098.
- 1-hexadec-9-enoyl-sn-glycerol 3-phosphate + cis-hexadec-9-enoyl-[acyl-carrier protein] (n-C16:1) => acyl carrier protein + 1,2-dihexadec-9-enoyl-sn-glycerol 3-phosphate in the cytosol. 1-hexadec-7-enoyl-sn-glycerol 3-phosphate O-acyltransferase (n-C16:1) (EC 2.3.1.51), encoded by Staphylococcus_aureus_ST228_16035__.RAST.CDS.1598.
- CTP + proton + 1,2-dihexadec-9-enoyl-sn-glycerol 3-phosphate => CDP-1,2-dihexadec-9-enoylglycerol + Diphosphate in the cytosol. CDP-diacylglycerol synthetase (n-C16:1) (EC 2.7.7.41), encoded by Staphylococcus_aureus_ST228_16035__.RAST.CDS.1131.
- CDP-1,2-dihexadec-9-enoylglycerol + Glycerol 3-phosphate => CMP + proton + Phosphatidylglycerophosphate (dihexadec-9-enoyl, n-C16:1) in the cytosol. Phosphatidylglycerol synthase (n-C16:1) (EC 2.7.8.5), encoded by Staphylococcus_aureus_ST228_16035__.RAST.CDS.1153.
- 1-hexadec-9-enoyl-sn-glycerol 3-phosphate + Water => Glycerol 3-phosphate + proton + Hexadecenoate (n-C16:1) in the cytosol. Lysophospholipase L1 (2-acylglycerophosphotidate, n-C16:1) (EC 3.1.1.5), encoded by Staphylococcus_aureus_ST228_16035__.RAST.CDS.1171 or Staphylococcus_aureus_ST228_16035__.RAST.CDS.1634.
- Glycerol 3-phosphate + Octadecanoyl-ACP (n-C18:0ACP) => 1-octadecanoyl-sn-glycerol 3-phosphate + acyl carrier protein in the cytosol. glycerol-3-phosphate acyltransferase (C18:0) (EC 2.3.1.15), encoded by Staphylococcus_aureus_ST228_16035__.RAST.CDS.1098 and Staphylococcus_aureus_ST228_16035__.RAST.CDS.1225.
- 1-octadecanoyl-sn-glycerol 3-phosphate + Octadecanoyl-ACP (n-C18:0ACP) => acyl carrier protein + 1,2-dioctadecanoyl-sn-glycerol 3-phosphate in the cytosol. 1-octadecanoyl-sn-glycerol 3-phosphate O-acyltransferase (n-C18:0) (EC 2.3.1.51), encoded by Staphylococcus_aureus_ST228_16035__.RAST.CDS.1598.
- 1-octadecanoyl-sn-glycerol 3-phosphate + Water => Glycerol 3-phosphate + proton + octadecanoate (n-C18:0) in the cytosol. Lysophospholipase L1 (2-acylglycerophosphotidate, n-C18:0) (EC 3.1.1.5), encoded by Staphylococcus_aureus_ST228_16035__.RAST.CDS.1171 or Staphylococcus_aureus_ST228_16035__.RAST.CDS.1634.
- Glycerol 3-phosphate + cis-octadec-11-enoyl-[acyl-carrier protein] (n-C18:1) => 1-octadec-11-enoyl-sn-glycerol 3-phosphate + acyl carrier protein in the cytosol. glycerol-3-phosphate acyltransferase (C18:1) (EC 2.3.1.15), encoded by Staphylococcus_aureus_ST228_16035__.RAST.CDS.1098 and Staphylococcus_aureus_ST228_16035__.RAST.CDS.1225.
- 1-octadec-11-enoyl-sn-glycerol 3-phosphate + cis-octadec-11-enoyl-[acyl-carrier protein] (n-C18:1) => acyl carrier protein + 1,2-dioctadec-11-enoyl-sn-glycerol 3-phosphate in the cytosol. 1-octadec-7-enoyl-sn-glycerol 3-phosphate O-acyltransferase (n-C18:1) (EC 2.3.1.51), encoded by Staphylococcus_aureus_ST228_16035__.RAST.CDS.1598.
- CTP + proton + 1,2-dioctadec-11-enoyl-sn-glycerol 3-phosphate => CDP-1,2-dioctadec-11-enoylglycerol + Diphosphate in the cytosol. CDP-diacylglycerol synthetase (n-C18:1) (EC 2.7.7.41), encoded by Staphylococcus_aureus_ST228_16035__.RAST.CDS.1131.
- CDP-1,2-dioctadec-11-enoylglycerol + Glycerol 3-phosphate => CMP + proton + Phosphatidylglycerophosphate (dioctadec-11-enoyl, n-C18:1) in the cytosol. Phosphatidylglycerol synthase (n-C18:1) (EC 2.7.8.5), encoded by Staphylococcus_aureus_ST228_16035__.RAST.CDS.1153.
- 1-octadec-11-enoyl-sn-glycerol 3-phosphate + Water => Glycerol 3-phosphate + proton + octadecenoate (n-C18:1) in the cytosol. Lysophospholipase L1 (2-acylglycerophosphotidate, n-C18:1) (EC 3.1.1.5), encoded by Staphylococcus_aureus_ST228_16035__.RAST.CDS.1171 or Staphylococcus_aureus_ST228_16035__.RAST.CDS.1634.
- fa4coa,Anteiso-C15:0 CoA Anteisopentadecanoyl-CoA + Glycerol 3-phosphate + proton => 1-anteisopentadecanoyl-sn-glycerol 3-phosphate (12-methyl-tetradecanoyl, anteiso-C15) + Coenzyme A in the cytosol. anteisopentadecanoyl-glycerol-3-phosphate O-acyltransferase (EC 2.3.1.15), encoded by Staphylococcus_aureus_ST228_16035__.RAST.CDS.1098 and Staphylococcus_aureus_ST228_16035__.RAST.CDS.1225.
- 1-anteisopentadecanoyl-sn-glycerol 3-phosphate (12-methyl-tetradecanoyl, anteiso-C15) + fa4coa,Anteiso-C15:0 CoA Anteisopentadecanoyl-CoA => Coenzyme A + proton + 1,2-dianteisopentadecanoyl-sn-glycerol 3-phosphate (12-methyl-tetradecanoyl, anteiso-C15) in the cytosol. anteisopentadecanoyl-1-acylglycerol-3-phosphate O-acyltransferase (EC 2.3.1.51), encoded by Staphylococcus_aureus_ST228_16035__.RAST.CDS.1598.
- CTP + proton + 1,2-dianteisopentadecanoyl-sn-glycerol 3-phosphate (12-methyl-tetradecanoyl, anteiso-C15) => CDP-1,2-dianteisopentadecanoylglycerol (12-methyl-tetradecanoyl, anteiso-C15) + Diphosphate in the cytosol. anteisopentadecanoyl-phosphatidate cytidylyltransferase (EC 2.7.7.41), encoded by Staphylococcus_aureus_ST228_16035__.RAST.CDS.1131.
- CDP-1,2-dianteisopentadecanoylglycerol (12-methyl-tetradecanoyl, anteiso-C15) + Glycerol 3-phosphate => CMP + proton + Phosphatidylglycerophosphate (12-methyl-tetradecanoyl, anteiso-C15) in the cytosol. anteisopentadecanoyl-CDPdiacylglycerolsn-glycerol-3-phosphate 3-phosphatidyltransferase (EC 2.7.8.5), encoded by Staphylococcus_aureus_ST228_16035__.RAST.CDS.1153.
- fa12coa,Anteiso-C17:0 CoA Anteisoheptadecanoyl-CoA + Glycerol 3-phosphate => 1-anteisoheptadecanoyl-sn-glycerol 3-phosphate (14-methyl-hexadecanoyl, anteiso-C17) + Coenzyme A in the cytosol. anteisoheptadecanoyl-glycerol-3-phosphate O-acyltransferase (EC 2.3.1.15), encoded by Staphylococcus_aureus_ST228_16035__.RAST.CDS.1225 and Staphylococcus_aureus_ST228_16035__.RAST.CDS.1098.
- 1-anteisoheptadecanoyl-sn-glycerol 3-phosphate (14-methyl-hexadecanoyl, anteiso-C17) + fa12coa,Anteiso-C17:0 CoA Anteisoheptadecanoyl-CoA => Coenzyme A + 1,2-dianteisoheptadecanoyl-sn-glycerol 3-phosphate (14-methyl-hexadecanoyl, anteiso-C17) in the cytosol. anteisoheptadecanoyl-1-acylglycerol-3-phosphate O-acyltransferase (EC 2.3.1.51), encoded by Staphylococcus_aureus_ST228_16035__.RAST.CDS.1598.
- CTP + proton + 1,2-dianteisoheptadecanoyl-sn-glycerol 3-phosphate (14-methyl-hexadecanoyl, anteiso-C17) => CDP-1,2-dianteisoheptadecanoylglycerol (14-methyl-hexadecanoyl, anteiso-C17) + Diphosphate in the cytosol. anteisoheptadecanoyl-phosphatidate cytidylyltransferase (EC 2.7.7.41), encoded by Staphylococcus_aureus_ST228_16035__.RAST.CDS.1131.
- CDP-1,2-dianteisoheptadecanoylglycerol (14-methyl-hexadecanoyl, anteiso-C17) + Glycerol 3-phosphate => CMP + proton + Phosphatidylglycerophosphate (14-methyl-hexadecanoyl, anteiso-C17) in the cytosol. anteisoheptadecanoyl-CDPdiacylglycerolsn-glycerol-3-phosphate 3-phosphatidyltransferase (EC 2.7.8.5), encoded by Staphylococcus_aureus_ST228_16035__.RAST.CDS.1153.
- Water + Phosphatidylglycerophosphate (14-methyl-hexadecanoyl, anteiso-C17) => Phosphatidylglycerol (14-methyl-hexadecanoyl, anteiso-C17) + hydrogenphosphate in the cytosol. anteisoheptadecanoyl-Phosphatidylglycerophosphate phosphohydrolase (EC 3.1.3.27), no gene assigned.
- CDP-1,2-dianteisoheptadecanoylglycerol (14-methyl-hexadecanoyl, anteiso-C17) + L-serine => CMP + proton + Phosphatidylserine (14-methyl-hexadecanoyl, anteiso-C17) in the cytosol. anteisoheptadecanoyl-CDPdiacylglycerol-serine O-phosphatidyltransferase (EC 2.7.8.8), no gene assigned.
- proton + Phosphatidylserine (14-methyl-hexadecanoyl, anteiso-C17) => Carbon dioxide + Phosphatidylethanolamine (14-methyl-hexadecanoyl, anteiso-C17) in the cytosol. anteisoheptadecanoyl-phosphatidylserine decarboxylase (EC 4.1.1.65), no gene assigned.
- Glycerol 3-phosphate + proton + fa1coa,Iso-C14:0 CoA Isotetradecanoyl-CoA => 1-isotetradecanoyl-sn-glycerol 3-phosphate (12-methyl-tridecanoyl, iso-C14) + Coenzyme A in the cytosol. isotetradecanoyl-glycerol-3-phosphate O-acyltransferase (EC 2.3.1.15), encoded by Staphylococcus_aureus_ST228_16035__.RAST.CDS.1225 and Staphylococcus_aureus_ST228_16035__.RAST.CDS.1098.
- 1-isotetradecanoyl-sn-glycerol 3-phosphate (12-methyl-tridecanoyl, iso-C14) + fa1coa,Iso-C14:0 CoA Isotetradecanoyl-CoA => Coenzyme A + proton + 1,2-diisotetradecanoyl-sn-glycerol 3-phosphate (12-methyl-tridecanoyl, iso-C14) in the cytosol. isotetradecanoyl-1-acylglycerol-3-phosphate O-acyltransferase (EC 2.3.1.51), encoded by Staphylococcus_aureus_ST228_16035__.RAST.CDS.1598.
- CTP + proton + 1,2-diisotetradecanoyl-sn-glycerol 3-phosphate (12-methyl-tridecanoyl, iso-C14) => CDP-1,2-diisotetradecanoylglycerol (12-methyl-tridecanoyl, iso-C14) + Diphosphate in the cytosol. isotetradecanoyl-phosphatidate cytidylyltransferase (EC 2.7.7.41), encoded by Staphylococcus_aureus_ST228_16035__.RAST.CDS.1131.
- CDP-1,2-diisotetradecanoylglycerol (12-methyl-tridecanoyl, iso-C14) + Glycerol 3-phosphate => CMP + proton + Phosphatidylglycerophosphate (12-methyltridecanoyl, iso-C14) in the cytosol. isotetradecanoyl-CDPdiacylglycerolsn-glycerol-3-phosphate 3-phosphatidyltransferase (EC 2.7.8.5), encoded by Staphylococcus_aureus_ST228_16035__.RAST.CDS.1153.
- Glycerol 3-phosphate + proton + fa3coa,Iso-C15:0 CoA Isopentadecanoyl-CoA => 1-isopentadecanoyl-sn-glycerol 3-phosphate (13-methyl-tetradecanoyl, iso-C15) + Coenzyme A in the cytosol. isopentadecanoyl-glycerol-3-phosphate O-acyltransferase (EC 2.3.1.15), encoded by Staphylococcus_aureus_ST228_16035__.RAST.CDS.1225 and Staphylococcus_aureus_ST228_16035__.RAST.CDS.1098.
- 1-isopentadecanoyl-sn-glycerol 3-phosphate (13-methyl-tetradecanoyl, iso-C15) + fa3coa,Iso-C15:0 CoA Isopentadecanoyl-CoA => Coenzyme A + proton + 1,2-diisopentadecanoyl-sn-glycerol 3-phosphate (13-methyl-tetradecanoyl, iso-C15) in the cytosol. isopentadecanoyl-1-acylglycerol-3-phosphate O-acyltransferase (EC 2.3.1.51), encoded by Staphylococcus_aureus_ST228_16035__.RAST.CDS.1598.

Subsystem: Glycerophospholipid metabolism